Pathway: Terpenoid backbone biosynthesis - Alicycliphilus denitrificans K601
KEGG pathway adk00900
Organism: Alicycliphilus denitrificans K601 (Prokaryotes > Bacteria > Betaproteobacteria > Alicycliphilus)
The steps and any description are KEGG's general ones. This genome's genes are matched to them by orthology.
Only part of this genome's gene assignments is listed here.
Class: Metabolism > Metabolism of terpenoids and polyketides

Terpenoids, also known as isoprenoids, are a large class of natural products consisting of isoprene (C5) units. There are two biosynthetic pathways, the mevalonate pathway and the non-mevalonate pathway or the MEP/DOXP pathway, for the terpenoid building blocks: isopentenyl diphosphate (IPP) and dimethylallyl diphosphate (DMAPP). The action of prenyltransferases then generates higher-order building blocks: geranyl diphosphate (GPP), farsenyl diphosphate (FPP), and geranylgeranyl diphosphate (GGPP), which are the precursors of monoterpenoids (C10), sesquiterpenoids (C15), and diterpenoids (C20), respectively. Condensation of these building blocks gives rise to the precursors of sterols (C30) and carotenoids (C40). The MEP/DOXP pathway is absent in higher animals and fungi, but in green plants the MEP/DOXP and mevalonate pathways co-exist in separate cellular compartments. The MEP/DOXP pathway, operating in the plastids, is responsible for the formation of essential oil monoterpenes and linalyl acetate, some sesquiterpenes, diterpenes, and carotenoids and phytol. The mevalonate pathway, operating in the cytosol, gives rise to triterpenes, sterols, and most sesquiterpenes.

C5 isoprenoid biosynthesis, non-mevalonate pathway (module M00096, partly present):
1) D-Glyceraldehyde 3-phosphate + Pyruvate <=> 1-Deoxy-D-xylulose 5-phosphate. Pyruvate + D-Glyceraldehyde 3-phosphate <=> 1-Deoxy-D-xylulose 5-phosphate + CO2 (R05636, EC 2.2.1.7). Catalysed by 1-deoxy-D-xylulose-5-phosphate synthase: Alide2_3771.
2) 1-Deoxy-D-xylulose 5-phosphate => 2-C-Methyl-D-erythritol 4-phosphate. 2-C-Methyl-D-erythritol 4-phosphate + NADP+ <=> 1-Deoxy-D-xylulose 5-phosphate + NADPH + H+ (R05688, EC 1.1.1.267). Catalysed by 1-deoxy-D-xylulose-5-phosphate reductoisomerase: Alide2_3464.
3) 2-C-Methyl-D-erythritol 4-phosphate => 4-(Cytidine 5'-diphospho)-2-C-methyl-D-erythritol. 2-C-Methyl-D-erythritol 4-phosphate + CTP <=> 4-(Cytidine 5'-diphospho)-2-C-methyl-D-erythritol + Diphosphate (R05633, EC 2.7.7.60). Catalysed by 2-C-methyl-D-erythritol 4-phosphate cytidylyltransferase: Alide2_3621.
4) 4-(Cytidine 5'-diphospho)-2-C-methyl-D-erythritol => 2-Phospho-4-(cytidine 5'-diphospho)-2-C-methyl-D-erythritol. 4-(Cytidine 5'-diphospho)-2-C-methyl-D-erythritol + ATP <=> 2-Phospho-4-(cytidine 5'-diphospho)-2-C-methyl-D-erythritol + ADP (R05634, EC 2.7.1.148). Catalysed by 4-diphosphocytidyl-2-C-methyl-D-erythritol kinase: Alide2_0946.
5) 2-Phospho-4-(cytidine 5'-diphospho)-2-C-methyl-D-erythritol => 2-C-Methyl-D-erythritol 2,4-cyclodiphosphate. 2-Phospho-4-(cytidine 5'-diphospho)-2-C-methyl-D-erythritol <=> 2-C-Methyl-D-erythritol 2,4-cyclodiphosphate + CMP (R05637, EC 4.6.1.12). Catalysed by 2-C-methyl-D-erythritol 2,4-cyclodiphosphate synthase: Alide2_3620.
6) 2-C-Methyl-D-erythritol 2,4-cyclodiphosphate => 1-Hydroxy-2-methyl-2-butenyl 4-diphosphate. 2-C-Methyl-D-erythritol 2,4-cyclodiphosphate + 2 Reduced ferredoxin <=> 1-Hydroxy-2-methyl-2-butenyl 4-diphosphate + H2O + 2 Oxidized ferredoxin (R08689, EC 1.17.7.1). Catalysed by (E)-4-hydroxy-3-methylbut-2-enyl-diphosphate synthase: Alide2_1411. Alternatively: 1-Hydroxy-2-methyl-2-butenyl 4-diphosphate + H2O + Oxidized flavodoxin <=> 2-C-Methyl-D-erythritol 2,4-cyclodiphosphate + Reduced flavodoxin (R10859, EC 1.17.7.3). Catalysed by (E)-4-hydroxy-3-methylbut-2-enyl-diphosphate synthase: Alide2_1411.
7) 1-Hydroxy-2-methyl-2-butenyl 4-diphosphate => Isopentenyl diphosphate. 1-Hydroxy-2-methyl-2-butenyl 4-diphosphate + 2 Reduced ferredoxin + 2 H+ <=> Isopentenyl diphosphate + 2 Oxidized ferredoxin + H2O (R05884, EC 1.17.7.4). Catalysed by 4-hydroxy-3-methylbut-2-en-1-yl diphosphate reductase: Alide2_1072.
8) Isopentenyl diphosphate <=> Dimethylallyl diphosphate. Reaction R01123.

C10-C20 isoprenoid biosynthesis, bacteria (module M00364, partly present):
1) Dimethylallyl diphosphate + Isopentenyl diphosphate => Geranyl diphosphate. Dimethylallyl diphosphate + Isopentenyl diphosphate <=> Diphosphate + Geranyl diphosphate (R01658, EC 2.5.1.1). Catalysed by farnesyl diphosphate synthase: Alide2_3772.
2) Geranyl diphosphate + Isopentenyl diphosphate => trans,trans-Farnesyl diphosphate. Geranyl diphosphate + Isopentenyl diphosphate <=> Diphosphate + trans,trans-Farnesyl diphosphate (R02003, EC 2.5.1.10). Catalysed by farnesyl diphosphate synthase: Alide2_3772.
3) trans,trans-Farnesyl diphosphate + Isopentenyl diphosphate => Geranylgeranyl diphosphate. Reaction R02061.

Further reactions:
  Acetyl-CoA <=> Acetoacetyl-CoA. 2 Acetyl-CoA <=> CoA + Acetoacetyl-CoA (R00238, EC 2.3.1.9). Catalysed by acetyl-CoA C-acetyltransferase: Alide2_0157, Alide2_1166, Alide2_1511, Alide2_1838, Alide2_2374, Alide2_2456, Alide2_2952, Alide2_3219, Alide2_3245, Alide2_4115, Alide2_4176, Alide2_4259, Alide2_4336.
  (S)-3-Hydroxy-3-methylglutaryl-CoA <=> (R)-Mevalonate. (R)-Mevalonate + CoA + 2 NAD+ <=> (S)-3-Hydroxy-3-methylglutaryl-CoA + 2 NADH + 2 H+ (R02081, EC 1.1.1.88). Catalysed by hydroxymethylglutaryl-CoA reductase: Alide2_4158.
  trans-Anhydromevalonate 5-phosphate => Isopentenyl phosphate. trans-Anhydromevalonate 5-phosphate <=> Isopentenyl phosphate + CO2 (R12895, EC 4.1.1.126). Catalysed by flavin prenyltransferase: Alide2_1313.
  1-Hydroxy-2-methyl-2-butenyl 4-diphosphate => Dimethylallyl diphosphate. Dimethylallyl diphosphate + 2 Oxidized ferredoxin + H2O <=> 1-Hydroxy-2-methyl-2-butenyl 4-diphosphate + 2 Reduced ferredoxin + 2 H+ (R08210, EC 1.17.7.4). Catalysed by 4-hydroxy-3-methylbut-2-en-1-yl diphosphate reductase: Alide2_1072.
  trans,trans-Farnesyl diphosphate => di-trans,poly-cis-Undecaprenyl diphosphate. trans,trans-Farnesyl diphosphate + 8 Isopentenyl diphosphate <=> di-trans,poly-cis-Undecaprenyl diphosphate + 8 Diphosphate (R06447, EC 2.5.1.31). Catalysed by undecaprenyl diphosphate synthase: Alide2_3466.
  trans,trans-Farnesyl diphosphate => all-trans-Octaprenyl diphosphate. trans,trans-Farnesyl diphosphate + 5 Isopentenyl diphosphate <=> all-trans-Octaprenyl diphosphate + 5 Diphosphate (R09248, EC 2.5.1.90). Catalysed by octaprenyl-diphosphate synthase: Alide2_0888.
  S-Farnesyl protein => Protein C-terminal S-farnesyl-L-cysteine. S-Farnesyl protein + H2O <=> Protein C-terminal S-farnesyl-L-cysteine + Peptide (R09845, EC 3.4.24.84). Catalysed by STE24 endopeptidase: Alide2_3673.
